1134454.3 (emmamglass/ProbioticsAndWomensHealth): Pentose and glucuronate interconversions
Organism: Cutibacterium acnes HL096PA1
14 reactions and 17 genes.
The model file names no subsystems; reactions are grouped by the subsystem or pathway that their identifiers have in BiGG, VMH, KEGG or MetaCyc, so a group may be only a fragment of its pathway.
Gene identifiers with a prefix, such as pav:TIA2EST22_04385, appear to be sequence matches in KEGG and can belong to other species.

1. 3-dehydro-L-gulonate-6-phosphate carboxy-lyase (rxn04928_c), EC 4.1.1.85
   3-keto-L-gulonate-6-phosphate + H+ => L-Xylulose 5-phosphate + CO2  (cytosol)
   Genes: pav:TIA2EST22_04385

2. Ribulose Phosphate 3 Epimerase (rxn33862_c), EC 5.-.-.-, 5.1.3.1, 5.1.3.22
   L-ribulose-5-phosphate <=> L-Xylulose 5-phosphate  (cytosol)
   Genes: pak:HMPREF0675_3938 or ssd:SPSINT_1559

3. 2,3-cis-polyol(DPN) dehydrogenase (C3-5) (rxn37675_c), EC 1.1.1.9
   Xylitol + NAD <=> D-Lyxulose + NADH + H+  (cytosol)
   Genes: pad:TIIST44_04755 or pach:PAGK_1234 or pac:PPA0621

4. GALU (rxn38117_c), EC 2.7.7.9
   UTP + Glucose-1-phosphate <=> PPi + UDP-glucose  (cytosol)
   Genes: pak:HMPREF0675_3534

5. ATP:D-ribulose 5-phosphotransferase (rxn15219_c), EC 2.7.1.16
   alpha-D-Ribulose + ATP <=> ADP + H+ + D-Ribulose5-phosphate  (cytosol)
   Genes: psk:U771_17525 or pac:PPA2319

6. D-mannonate hydro-lyase (rxn03885_c), EC 4.2.1.8
   D-Mannonate => H2O + 2-keto-3-deoxygluconate  (cytosol)
   Genes: pak:HMPREF0675_5407

7. ATP:L-ribulose 5-phosphotransferase (rxn01763_c), EC 2.7.1.16
   L-Ribulose + ATP <=> L-ribulose-5-phosphate + ADP + H+  (cytosol)
   Genes: pac:PPA2319

8. L-ribulose-5-phosphate 4-epimerase (rxn04082_c), EC 5.1.3.4
   L-ribulose-5-phosphate <=> D-Xylulose5-phosphate  (cytosol)
   Genes: pac:PPA2325 or pac:PPA0882

9. 2,5-dioxopentanoate:NADP+ 5-oxidoreductase (rxn00196_c), EC 1.2.1.26, 1.2.1.3
   2,5-Dioxopentanoate + H2O + NADP <=> NADPH + 2-Oxoglutarate + 2 H+  (cytosol)
   Genes: sld:T261_0279

10. 2-Dehydro-3-Deoxy-D-Pentonate Glycolaldehyde-Lyase (Pyruvate-Forming) (rxn01306_c), EC 4.1.2.28
   2-Dehydro-3-deoxy-D-xylonate <=> Pyruvate + Glycolaldehyde  (cytosol)
   Genes: mart:BTR34_16285

11. D-Galacturonate aldose-ketose-isomerase (rxn15293_c), EC 5.3.1.12
   galacturonate <=> D-Tagaturonate  (cytosol)
   Genes: pach:PAGK_2237

12. beta-D-glucuronoside glucuronosohydrolase (rxn15210_c), EC 3.2.1.31
   Glucuronide + H2O <=> Alcohol + beta-D-Glucuronic acid  (cytosol)
   Genes: pac:PPA2333

13. D-glucuronate aldose-ketose-isomerase (rxn15213_c), EC 5.3.1.12
   beta-D-Glucuronic acid <=> D-Fructuronate  (cytosol)
   Genes: pach:PAGK_2237

14. D-Mannonate:NAD+ 5-oxidoreductase (rxn01775_c), EC 1.1.1.57
   D-Mannonate + NAD <=> NADH + H+ + D-Fructuronate  (cytosol)
   Genes: pak:HMPREF0675_5408

Genes: pav:TIA2EST22_04385, pad:TIIST44_04755, pach:PAGK_1234, pac:PPA0621, pac:PPA2325, pac:PPA0882, pak:HMPREF0675_3534, psk:U771_17525, pac:PPA2319, pak:HMPREF0675_5407, pak:HMPREF0675_3938, ssd:SPSINT_1559, sld:T261_0279, mart:BTR34_16285, pach:PAGK_2237, pac:PPA2333, pak:HMPREF0675_5408